Pathway: Metabolic pathways - Amedibacterium intestinale JCM 30884 (part 1 of 4)
KEGG pathway aarg01100
Organism: Amedibacterium intestinale JCM 30884 (Prokaryotes > Bacteria > other Bacillota > Amedibacterium)
Projected from a reference pathway through KEGG orthologs, so not all of it need apply to this organism.
Class: Pathway map

## Glycolysis (Embden-Meyerhof pathway), glucose => pyruvate (module M00001, complete in this genome)
Step 1: alpha-D-Glucose <=> alpha-D-Glucose 6-phosphate. ATP + alpha-D-Glucose <=> ADP + alpha-D-Glucose 6-phosphate (R01786, EC 2.7.1.2). Catalysed by glucokinase: glcK_1 (Aargi30884_11820), glcK_2 (Aargi30884_17830), Aargi30884_20430, glcK_3 (Aargi30884_22680).
Step 2: alpha-D-Glucose 6-phosphate <=> D-Fructose 6-phosphate (R13199, EC 5.3.1.9). Catalysed by glucose-6-phosphate isomerase: pgi (Aargi30884_00530); glucose-6-phosphate isomerase, archaeal: Aargi30884_11600.
Step 3: D-Fructose 6-phosphate <=> D-Fructose 1,6-bisphosphate. ATP + D-Fructose 6-phosphate <=> ADP + D-Fructose 1,6-bisphosphate (R00756, EC 2.7.1.11). Catalysed by 6-phosphofructokinase 1: pfkA (Aargi30884_02960).
Step 4: D-Fructose 1,6-bisphosphate <=> Glycerone phosphate + D-Glyceraldehyde 3-phosphate (R01068, EC 4.1.2.13). Catalysed by fructose-bisphosphate aldolase, class II: Aargi30884_22730, Aargi30884_22740, Aargi30884_23850.
Step 5: Glycerone phosphate <=> D-Glyceraldehyde 3-phosphate. D-Glyceraldehyde 3-phosphate <=> Glycerone phosphate (R01015, EC 5.3.1.1). Catalysed by triosephosphate isomerase (TIM): tpiA (Aargi30884_26600).
Step 6: D-Glyceraldehyde 3-phosphate <=> 3-Phospho-D-glyceroyl phosphate. D-Glyceraldehyde 3-phosphate + Orthophosphate + NAD+ <=> 3-Phospho-D-glyceroyl phosphate + NADH + H+ (R01061, EC 1.2.1.12). Catalysed by glyceraldehyde 3-phosphate dehydrogenase (phosphorylating): gapA (Aargi30884_14200).
Step 7: 3-Phospho-D-glyceroyl phosphate <=> 3-Phospho-D-glycerate. ATP + 3-Phospho-D-glycerate <=> ADP + 3-Phospho-D-glyceroyl phosphate (R01512, EC 2.7.2.3). Catalysed by phosphoglycerate kinase: pgk (Aargi30884_26590).
Step 8: 3-Phospho-D-glycerate <=> 2-Phospho-D-glycerate. 2-Phospho-D-glycerate <=> 3-Phospho-D-glycerate (R01518, EC 5.4.2.12). Catalysed by 2,3-bisphosphoglycerate-independent phosphoglycerate mutase: gpmI (Aargi30884_24000).
Step 9: 2-Phospho-D-glycerate <=> Phosphoenolpyruvate. 2-Phospho-D-glycerate <=> Phosphoenolpyruvate + H2O (R00658, EC 4.2.1.11). Catalysed by enolase 1/2/3: eno (Aargi30884_14090).
Step 10: Phosphoenolpyruvate <=> Pyruvate. ATP + Pyruvate <=> ADP + Phosphoenolpyruvate (R00200, EC 2.7.1.40). Catalysed by pyruvate kinase: pyk (Aargi30884_02970).

## Riboflavin biosynthesis, plants and bacteria, GTP => riboflavin/FMN/FAD (module M00125, complete in this genome)
Step 1: GTP <=> 2,5-Diamino-6-(5-phospho-D-ribosylamino)pyrimidin-4(3H)-one. GTP + 4 H2O <=> Formate + 2,5-Diamino-6-(5-phospho-D-ribosylamino)pyrimidin-4(3H)-one + 2 Orthophosphate (R00425, EC 3.5.4.25). Catalysed by 3,4-dihydroxy 2-butanone 4-phosphate synthase / GTP cyclohydrolase II: ribA (Aargi30884_20920).
Step 2: 2,5-Diamino-6-(5-phospho-D-ribosylamino)pyrimidin-4(3H)-one <=> 5-Amino-6-(5'-phosphoribosylamino)uracil. 2,5-Diamino-6-(5-phospho-D-ribosylamino)pyrimidin-4(3H)-one + H2O <=> 5-Amino-6-(5'-phosphoribosylamino)uracil + Ammonia (R03459, EC 3.5.4.26). Catalysed by diaminohydroxyphosphoribosylaminopyrimidine deaminase / 5-amino-6-(5-phosphoribosylamino)uracil reductase: ribD (Aargi30884_20900).
Step 3: 5-Amino-6-(5'-phosphoribosylamino)uracil <=> 5-Amino-6-(5'-phospho-D-ribitylamino)uracil. 5-Amino-6-(5'-phospho-D-ribitylamino)uracil + NADP+ <=> 5-Amino-6-(5'-phosphoribosylamino)uracil + NADPH + H+ (R03458, EC 1.1.1.193). Catalysed by diaminohydroxyphosphoribosylaminopyrimidine deaminase / 5-amino-6-(5-phosphoribosylamino)uracil reductase: ribD.
Step 4: 5-Amino-6-(5'-phospho-D-ribitylamino)uracil <=> 5-Amino-6-(1-D-ribitylamino)uracil. 5-Amino-6-(5'-phospho-D-ribitylamino)uracil + H2O <=> 5-Amino-6-(1-D-ribitylamino)uracil + Orthophosphate (R07280, EC 3.1.3.104). Catalysed by 5-amino-6-(5-phospho-D-ribitylamino)uracil phosphatase: Aargi30884_12280.
Step 5: New starting compound: D-Ribulose 5-phosphate <=> L-3,4-Dihydroxybutan-2-one 4-phosphate. D-Ribulose 5-phosphate <=> L-3,4-Dihydroxybutan-2-one 4-phosphate + Formate (R07281, EC 4.1.99.12). Catalysed by 3,4-dihydroxy 2-butanone 4-phosphate synthase / GTP cyclohydrolase II: ribA.
Step 6: 5-Amino-6-(1-D-ribitylamino)uracil + L-3,4-Dihydroxybutan-2-one 4-phosphate <=> 6,7-Dimethyl-8-(D-ribityl)lumazine. 5-Amino-6-(1-D-ribitylamino)uracil + L-3,4-Dihydroxybutan-2-one 4-phosphate <=> 6,7-Dimethyl-8-(D-ribityl)lumazine + 2 H2O + Orthophosphate (R04457, EC 2.5.1.78). Catalysed by 6,7-dimethyl-8-ribityllumazine synthase: ribH (Aargi30884_20930).
Step 7: 6,7-Dimethyl-8-(D-ribityl)lumazine <=> Riboflavin. 2 6,7-Dimethyl-8-(D-ribityl)lumazine <=> Riboflavin + 5-Amino-6-(1-D-ribitylamino)uracil (R00066, EC 2.5.1.9). Catalysed by riboflavin synthase: ribC (Aargi30884_20910).
Step 8: Riboflavin <=> FMN. ATP + Riboflavin <=> ADP + FMN (R00549, EC 2.7.1.26). Catalysed by riboflavin kinase / FMN adenylyltransferase: ribF (Aargi30884_05520).
Step 9: FMN <=> FAD. ATP + FMN <=> Diphosphate + FAD (R00161, EC 2.7.7.2). Catalysed by riboflavin kinase / FMN adenylyltransferase: ribF.

## UDP-MurNAc biosynthesis, Fru-6P => UDP-MurNAc (module M00995, complete in this genome)
Step 1: D-Fructose 6-phosphate <=> D-Glucosamine 6-phosphate. L-Glutamine + D-Fructose 6-phosphate <=> L-Glutamate + D-Glucosamine 6-phosphate (R00768, EC 2.6.1.16). Catalysed by glutamine---fructose-6-phosphate transaminase (isomerizing): glmS (Aargi30884_18620).
Step 2: D-Glucosamine 6-phosphate <=> alpha-D-Glucosamine 1-phosphate. alpha-D-Glucosamine 1-phosphate <=> D-Glucosamine 6-phosphate (R02060, EC 5.4.2.10). Catalysed by phosphoglucosamine mutase: glmM (Aargi30884_18290).
Step 3: alpha-D-Glucosamine 1-phosphate <=> N-Acetyl-alpha-D-glucosamine 1-phosphate. Acetyl-CoA + alpha-D-Glucosamine 1-phosphate <=> CoA + N-Acetyl-alpha-D-glucosamine 1-phosphate (R05332, EC 2.3.1.157). Catalysed by bifunctional UDP-N-acetylglucosamine pyrophosphorylase / glucosamine-1-phosphate N-acetyltransferase: glmU (Aargi30884_22290).
Step 4: N-Acetyl-alpha-D-glucosamine 1-phosphate <=> UDP-N-acetyl-alpha-D-glucosamine. UTP + N-Acetyl-alpha-D-glucosamine 1-phosphate <=> Diphosphate + UDP-N-acetyl-alpha-D-glucosamine (R00416, EC 2.7.7.23). Catalysed by bifunctional UDP-N-acetylglucosamine pyrophosphorylase / glucosamine-1-phosphate N-acetyltransferase: glmU.
Step 5: UDP-N-acetyl-alpha-D-glucosamine <=> UDP-N-acetyl-3-(1-carboxyvinyl)-D-glucosamine. Phosphoenolpyruvate + UDP-N-acetyl-alpha-D-glucosamine <=> UDP-N-acetyl-3-(1-carboxyvinyl)-D-glucosamine + Orthophosphate (R00660, EC 2.5.1.7). Catalysed by UDP-N-acetylglucosamine 1-carboxyvinyltransferase: murA2 (Aargi30884_19850).
Step 6: UDP-N-acetyl-3-(1-carboxyvinyl)-D-glucosamine <=> UDP-N-acetylmuramate. UDP-N-acetylmuramate + NAD+ <=> UDP-N-acetyl-3-(1-carboxyvinyl)-D-glucosamine + NADH + H+ (R03191, EC 1.3.1.98). Catalysed by UDP-N-acetylmuramate dehydrogenase: murB1 (Aargi30884_09700). Alternatively: UDP-N-acetylmuramate + NADP+ <=> UDP-N-acetyl-3-(1-carboxyvinyl)-D-glucosamine + NADPH + H+ (R03192, EC 1.3.1.98). Catalysed by UDP-N-acetylmuramate dehydrogenase: murB1.

## Pentose phosphate pathway, oxidative phase, glucose-6P => ribulose-5P (module M00006, complete in this genome)
Step 1: beta-D-Glucose 6-phosphate <=> D-Glucono-1,5-lactone 6-phosphate. beta-D-Glucose 6-phosphate + NADP+ <=> D-Glucono-1,5-lactone 6-phosphate + NADPH + H+ (R02736, EC 1.1.1.363, 1.1.1.49). Catalysed by glucose-6-phosphate 1-dehydrogenase: zwf (Aargi30884_14380). Alternatively: beta-D-Glucose 6-phosphate + NAD+ <=> D-Glucono-1,5-lactone 6-phosphate + NADH + H+ (R10907, EC 1.1.1.363). Catalysed by glucose-6-phosphate 1-dehydrogenase: zwf.
Step 2: D-Glucono-1,5-lactone 6-phosphate <=> 6-Phospho-D-gluconate. D-Glucono-1,5-lactone 6-phosphate + H2O <=> 6-Phospho-D-gluconate (R02035, EC 3.1.1.31). Catalysed by 6-phosphogluconolactonase: Aargi30884_14400.
Step 3: 6-Phospho-D-gluconate <=> D-Ribulose 5-phosphate. 6-Phospho-D-gluconate + NADP+ <=> D-Ribulose 5-phosphate + CO2 + NADPH + H+ (R01528, EC 1.1.1.44). Catalysed by 6-phosphogluconate dehydrogenase: gnd (Aargi30884_14390). Alternatively: 6-Phospho-D-gluconate + NAD+ <=> D-Ribulose 5-phosphate + CO2 + NADH + H+ (R10221, EC 1.1.1.343). Catalysed by 6-phosphogluconate dehydrogenase: gnd.

## Coenzyme A biosynthesis, pantothenate => CoA (module M00120, complete in this genome)
Step 1: Pantothenate <=> D-4'-Phosphopantothenate. ATP + Pantothenate <=> ADP + D-4'-Phosphopantothenate (R03018, EC 2.7.1.33). Catalysed by type III pantothenate kinase: coaX (Aargi30884_28930).
Step 2: D-4'-Phosphopantothenate <=> (R)-4'-Phosphopantothenoyl-L-cysteine. CTP + D-4'-Phosphopantothenate + L-Cysteine <=> CMP + Diphosphate + (R)-4'-Phosphopantothenoyl-L-cysteine (R04231, EC 6.3.2.5). Catalysed by phosphopantothenoylcysteine decarboxylase / phosphopantothenate---cysteine ligase: coaBC (Aargi30884_28940).
Step 3: (R)-4'-Phosphopantothenoyl-L-cysteine <=> Pantetheine 4'-phosphate. (R)-4'-Phosphopantothenoyl-L-cysteine <=> Pantetheine 4'-phosphate + CO2 (R03269, EC 4.1.1.36). Catalysed by phosphopantothenoylcysteine decarboxylase / phosphopantothenate---cysteine ligase: coaBC.
Step 4: Pantetheine 4'-phosphate <=> Dephospho-CoA. ATP + Pantetheine 4'-phosphate <=> Diphosphate + Dephospho-CoA (R03035, EC 2.7.7.3). Catalysed by pantetheine-phosphate adenylyltransferase: coaD (Aargi30884_08210).
Step 5: Dephospho-CoA <=> CoA. ATP + Dephospho-CoA <=> ADP + CoA (R00130, EC 2.7.1.24). Catalysed by dephospho-CoA kinase: coaE (Aargi30884_02930).

## C1-unit interconversion, prokaryotes (module M00140, complete in this genome)
Step 1: Tetrahydrofolate <=> 5,10-Methylenetetrahydrofolate. 5,10-Methylenetetrahydrofolate + Glycine + H2O <=> Tetrahydrofolate + L-Serine (R00945, EC 2.1.2.1). Catalysed by glycine hydroxymethyltransferase: glyA (Aargi30884_20280).
Step 2: 5,10-Methylenetetrahydrofolate <=> 5,10-Methenyltetrahydrofolate. 5,10-Methylenetetrahydrofolate + NADP+ <=> 5,10-Methenyltetrahydrofolate + NADPH (R01220, EC 1.5.1.5). Catalysed by methylenetetrahydrofolate dehydrogenase (NADP+) / methenyltetrahydrofolate cyclohydrolase: folD (Aargi30884_23900).
Step 3: 5,10-Methenyltetrahydrofolate <=> 10-Formyltetrahydrofolate. 5,10-Methenyltetrahydrofolate + H2O <=> 10-Formyltetrahydrofolate + H+ (R01655, EC 3.5.4.9). Catalysed by methylenetetrahydrofolate dehydrogenase (NADP+) / methenyltetrahydrofolate cyclohydrolase: folD.
Step 4: 10-Formyltetrahydrofolate <=> Tetrahydrofolate. Tetrahydrofolate + Formate + ATP <=> ADP + Orthophosphate + 10-Formyltetrahydrofolate (R00943, EC 6.3.4.3). Catalysed by formate--tetrahydrofolate ligase: fhs (Aargi30884_19880).

## Formaldehyde assimilation, ribulose monophosphate pathway (module M00345, complete in this genome)
Step 1: D-Ribulose 5-phosphate + Formaldehyde <=> D-arabino-Hex-3-ulose 6-phosphate (R05338, EC 4.1.2.43). Catalysed by 3-hexulose-6-phosphate synthase: Aargi30884_01890, Aargi30884_03610, hxlA (Aargi30884_04650).
Step 2: D-arabino-Hex-3-ulose 6-phosphate <=> D-Fructose 6-phosphate (R05339, EC 5.3.1.27). Catalysed by 6-phospho-3-hexuloisomerase: hxlB (Aargi30884_04660).
Step 3: D-Fructose 6-phosphate <=> D-Fructose 1,6-bisphosphate. Reaction R00756 (pfkA), as in step 3 of module M00001.
Step 4: D-Fructose 1,6-bisphosphate <=> D-Glyceraldehyde 3-phosphate. Reaction R01068 (Aargi30884_22730, Aargi30884_22740, Aargi30884_23850), as in step 4 of module M00001.

## dTDP-L-Rha biosynthesis, Glc-1P => dTDP-L-Rha (module M00793, complete in this genome)
Step 1: D-Glucose 1-phosphate <=> dTDP-glucose. dTTP + D-Glucose 1-phosphate <=> Diphosphate + dTDP-glucose (R02328, EC 2.7.7.24). Catalysed by glucose-1-phosphate thymidylyltransferase: rmlA (Aargi30884_24470).
Step 2: dTDP-glucose <=> dTDP-4-oxo-6-deoxy-D-glucose. dTDP-glucose <=> dTDP-4-oxo-6-deoxy-D-glucose + H2O (R06513, EC 4.2.1.46). Catalysed by dTDP-glucose 4,6-dehydratase: Aargi30884_24490.
Step 3: dTDP-4-oxo-6-deoxy-D-glucose <=> dTDP-4-dehydro-beta-L-rhamnose (R06514, EC 5.1.3.13). Catalysed by dTDP-4-dehydrorhamnose 3,5-epimerase: rfbC (Aargi30884_24480).
Step 4: dTDP-4-dehydro-beta-L-rhamnose <=> dTDP-L-rhamnose. dTDP-L-rhamnose + NADP+ <=> dTDP-4-dehydro-beta-L-rhamnose + NADPH + H+ (R02777, EC 1.1.1.133). Catalysed by dTDP-4-dehydrorhamnose reductase: Aargi30884_11650, Aargi30884_24500.

## UDP-L-FucNAc biosynthesis, UDP-GlcNAc => UDP-L-FucNAc (module M00923, complete in this genome)
Step 1: UDP-N-acetyl-alpha-D-glucosamine <=> UDP-2-acetamido-2,6-dideoxy-beta-L-arabino-hexos-4-ulose. UDP-N-acetyl-alpha-D-glucosamine <=> UDP-2-acetamido-2,6-dideoxy-beta-L-arabino-hexos-4-ulose + H2O (R09697, EC 4.2.1.115). Catalysed by UDP-N-acetylglucosamine 4,6-dehydratase: Aargi30884_24430.
Step 2: UDP-2-acetamido-2,6-dideoxy-beta-L-arabino-hexos-4-ulose <=> UDP-2-acetamido-2,6-dideoxy-beta-L-lyxo-4-hexulose (R12553, EC 1.1.1.367). Catalysed by UDP-2-acetamido-2,6-beta-L-arabino-hexul-4-ose reductase: Aargi30884_24440.
Step 3: UDP-2-acetamido-2,6-dideoxy-beta-L-lyxo-4-hexulose <=> UDP-2-acetamido-2,6-dideoxy-beta-L-talose. UDP-2-acetamido-2,6-dideoxy-beta-L-lyxo-4-hexulose + NADPH + H+ <=> UDP-2-acetamido-2,6-dideoxy-beta-L-talose + NADP+ (R12552, EC 1.1.1.367). Catalysed by UDP-2-acetamido-2,6-beta-L-arabino-hexul-4-ose reductase: Aargi30884_24440.
Step 4: UDP-2-acetamido-2,6-dideoxy-beta-L-talose <=> UDP-N-acetyl-beta-L-fucosamine (R10676, EC 5.1.3.28). Catalysed by UDP-N-acetyl-L-fucosamine synthase: Aargi30884_24450.

## Thiamine salvage pathway, HMP/HET => TMP (module M00899, complete in this genome)
Step 1: 5-(2-Hydroxyethyl)-4-methylthiazole <=> 4-Methyl-5-(2-phosphooxyethyl)thiazole. ATP + 5-(2-Hydroxyethyl)-4-methylthiazole <=> ADP + 4-Methyl-5-(2-phosphooxyethyl)thiazole (R04448, EC 2.7.1.50). Catalysed by hydroxyethylthiazole kinase: thiM (Aargi30884_06000).
Step 2: New starting compound: 4-Amino-5-hydroxymethyl-2-methylpyrimidine <=> 4-Amino-2-methyl-5-(phosphooxymethyl)pyrimidine. ATP + 4-Amino-5-hydroxymethyl-2-methylpyrimidine <=> ADP + 4-Amino-2-methyl-5-(phosphooxymethyl)pyrimidine (R03471, EC 2.7.1.49). Catalysed by hydroxymethylpyrimidine/phosphomethylpyrimidine kinase: thiK (Aargi30884_05970).
Step 3: 4-Amino-2-methyl-5-(phosphooxymethyl)pyrimidine <=> 4-Amino-5-hydroxymethyl-2-methylpyrimidine diphosphate. ATP + 4-Amino-2-methyl-5-(phosphooxymethyl)pyrimidine <=> ADP + 4-Amino-5-hydroxymethyl-2-methylpyrimidine diphosphate (R04509, EC 2.7.4.7). Catalysed by hydroxymethylpyrimidine/phosphomethylpyrimidine kinase: thiK.
Step 4: 4-Amino-5-hydroxymethyl-2-methylpyrimidine diphosphate + 4-Methyl-5-(2-phosphooxyethyl)thiazole <=> Thiamin monophosphate. 4-Amino-5-hydroxymethyl-2-methylpyrimidine diphosphate + 4-Methyl-5-(2-phosphooxyethyl)thiazole <=> Diphosphate + Thiamin monophosphate (R03223, EC 2.5.1.3). Catalysed by thiamine-phosphate pyrophosphorylase: thiE (Aargi30884_05990).

## Glycogen biosynthesis, glucose-1P => glycogen/starch (module M00854, complete in this genome)
Step 1: D-Glucose 1-phosphate <=> UDP-glucose. Reaction R00289. No gene is listed for this step.
Step 2: UDP-glucose <=> Amylose. Reaction R00292. No gene is listed for this step.
Step 3: From the substrate of step 1: D-Glucose 1-phosphate <=> ADP-glucose. ATP + D-Glucose 1-phosphate <=> Diphosphate + ADP-glucose (R00948, EC 2.7.7.27). Catalysed by glucose-1-phosphate adenylyltransferase: glgD (Aargi30884_16730), glgC (Aargi30884_16740).
Step 4: ADP-glucose <=> Amylose. ADP-glucose + Amylose <=> ADP + Amylose (R02421, EC 2.4.1.21). Catalysed by starch synthase: glgA (Aargi30884_16720).
Step 5: Amylose <=> Starch (R02110, EC 2.4.1.18). Catalysed by 1,4-alpha-glucan branching enzyme: glgB (Aargi30884_26820).

## Cysteine biosynthesis, serine => cysteine (module M00021, complete in this genome)
Step 1: L-Serine <=> O-Acetyl-L-serine. L-Serine + Acetyl-CoA <=> O-Acetyl-L-serine + CoA (R00586, EC 2.3.1.30). Catalysed by serine O-acetyltransferase: cysE (Aargi30884_02110).
Step 2: O-Acetyl-L-serine + Hydrogen sulfide <=> L-Cysteine. O-Acetyl-L-serine + Hydrogen sulfide <=> L-Cysteine + Acetate (R00897, EC 2.5.1.47). Catalysed by cysteine synthase: cysK (Aargi30884_02100).

## Phosphate acetyltransferase-acetate kinase pathway, acetyl-CoA => acetate (module M00579, complete in this genome)
Step 1: Acetyl-CoA <=> Acetyl phosphate. Acetyl-CoA + Orthophosphate <=> CoA + Acetyl phosphate (R00230, EC 2.3.1.8). Catalysed by phosphate acetyltransferase: eutD_1 (Aargi30884_21030), eutD_2 (Aargi30884_21040).
Step 2: Acetyl phosphate <=> Acetate. ATP + Acetate <=> ADP + Acetyl phosphate (R00315, EC 2.7.2.1). Catalysed by acetate kinase: ackA (Aargi30884_03890).

## Glycogen degradation, glycogen => glucose-6P (module M00855, complete in this genome)
Step 1: Starch <=> D-Glucose 1-phosphate. Starch + Orthophosphate <=> Amylose + D-Glucose 1-phosphate (R02111, EC 2.4.1.1). Catalysed by glycogen phosphorylase: Aargi30884_27010; 4-alpha-glucanotransferase: malA (Aargi30884_12120); pullulanase: amyX (Aargi30884_27020).
Step 2: D-Glucose 1-phosphate <=> D-Glucose 6-phosphate (R08639, EC 5.4.2.2). Catalysed by phosphoglucomutase: pgcA (Aargi30884_26800).

## UDP-Galf biosynthesis, UDP-Glc => UDP-Galf (module M01004, complete in this genome)
Step 1: UDP-glucose <=> UDP-alpha-D-galactose (R00291, EC 5.1.3.2). Catalysed by UDP-glucose 4-epimerase: galE (Aargi30884_24700).
Step 2: UDP-alpha-D-galactose <=> UDP-alpha-D-galactofuranose (R00505, EC 5.4.99.9). Catalysed by UDP-galactopyranose mutase: Aargi30884_09990.

## Pentose phosphate pathway (Pentose phosphate cycle) (module M00004, partly present)
Step 1: beta-D-Glucose 6-phosphate <=> D-Glucono-1,5-lactone 6-phosphate. Reaction R02736 (zwf), as in step 1 of module M00006. Alternatively: Reaction R10907 (zwf), as in step 1 of module M00006.
Step 2: D-Glucono-1,5-lactone 6-phosphate <=> 6-Phospho-D-gluconate. Reaction R02035 (Aargi30884_14400), as in step 2 of module M00006.
Step 3: 6-Phospho-D-gluconate <=> D-Ribulose 5-phosphate. Reaction R01528 (gnd), as in step 3 of module M00006. Alternatively: Reaction R10221 (gnd), as in step 3 of module M00006.
Step 4: D-Ribulose 5-phosphate <=> D-Xylulose 5-phosphate (R01529, EC 5.1.3.1). Catalysed by ribulose-phosphate 3-epimerase: Aargi30884_10220.
Step 5: From the product of step 3: D-Ribulose 5-phosphate <=> D-Ribose 5-phosphate. D-Ribose 5-phosphate <=> D-Ribulose 5-phosphate (R01056, EC 5.3.1.6). Catalysed by ribose 5-phosphate isomerase B: ywlF (Aargi30884_18770).
Step 6: D-Ribose 5-phosphate + D-Xylulose 5-phosphate <=> Sedoheptulose 7-phosphate + D-Glyceraldehyde 3-phosphate. Sedoheptulose 7-phosphate + D-Glyceraldehyde 3-phosphate <=> D-Ribose 5-phosphate + D-Xylulose 5-phosphate (R01641, EC 2.2.1.1). Catalysed by transketolase: Aargi30884_11320, tkt (Aargi30884_11330).
Step 7: Sedoheptulose 7-phosphate + D-Glyceraldehyde 3-phosphate <=> D-Erythrose 4-phosphate + D-Fructose 6-phosphate. Reaction R08575. No gene is listed for this step.
Step 8: D-Erythrose 4-phosphate + D-Xylulose 5-phosphate <=> D-Fructose 6-phosphate + D-Glyceraldehyde 3-phosphate. D-Fructose 6-phosphate + D-Glyceraldehyde 3-phosphate <=> D-Erythrose 4-phosphate + D-Xylulose 5-phosphate (R01067, EC 2.2.1.1). Catalysed by transketolase: Aargi30884_11320, tkt.
Step 9: D-Fructose 6-phosphate <=> alpha-D-Glucose 6-phosphate. Reaction R13199 (pgi, Aargi30884_11600), as in step 2 of module M00001.
Step 10: alpha-D-Glucose 6-phosphate <=> beta-D-Glucose 6-phosphate (R02739, EC 5.3.1.9). Catalysed by glucose-6-phosphate isomerase: pgi; glucose-6-phosphate isomerase, archaeal: Aargi30884_11600.

## De novo purine biosynthesis, PRPP + glutamine => IMP (module M00048, partly present)
Step 1: 5-Phospho-alpha-D-ribose 1-diphosphate + L-Glutamine <=> 5-Phosphoribosylamine. 5-Phosphoribosylamine + Diphosphate + L-Glutamate <=> L-Glutamine + 5-Phospho-alpha-D-ribose 1-diphosphate + H2O (R01072, EC 2.4.2.14). Catalysed by amidophosphoribosyltransferase: Aargi30884_28180.
Step 2: 5-Phosphoribosylamine <=> 5'-Phosphoribosylglycinamide. ATP + 5-Phosphoribosylamine + Glycine <=> ADP + Orthophosphate + 5'-Phosphoribosylglycinamide (R04144, EC 6.3.4.13). Catalysed by phosphoribosylamine---glycine ligase: purD (Aargi30884_19890).
Step 3: 5'-Phosphoribosylglycinamide <=> 5'-Phosphoribosyl-N-formylglycinamide. 10-Formyltetrahydrofolate + 5'-Phosphoribosylglycinamide <=> Tetrahydrofolate + 5'-Phosphoribosyl-N-formylglycinamide (R04325, EC 2.1.2.2). Catalysed by phosphoribosylglycinamide formyltransferase 1: purN (Aargi30884_21070).
Step 4: 5'-Phosphoribosyl-N-formylglycinamide <=> 2-(Formamido)-N1-(5'-phosphoribosyl)acetamidine. ATP + 5'-Phosphoribosyl-N-formylglycinamide + L-Glutamine + H2O <=> ADP + Orthophosphate + 2-(Formamido)-N1-(5'-phosphoribosyl)acetamidine + L-Glutamate (R04463, EC 6.3.5.3). Catalysed by phosphoribosylformylglycinamidine synthase: purQ_purL (Aargi30884_21090).
Step 5: 2-(Formamido)-N1-(5'-phosphoribosyl)acetamidine <=> Aminoimidazole ribotide. ATP + 2-(Formamido)-N1-(5'-phosphoribosyl)acetamidine <=> ADP + Orthophosphate + Aminoimidazole ribotide (R04208, EC 6.3.3.1). Catalysed by phosphoribosylformylglycinamidine cyclo-ligase: purM (Aargi30884_21080).
Step 6: Aminoimidazole ribotide <=> 5-Carboxyamino-1-(5-phospho-D-ribosyl)imidazole. Reaction R07404. No gene is listed for this step.
Step 7: 5-Carboxyamino-1-(5-phospho-D-ribosyl)imidazole <=> 1-(5-Phospho-D-ribosyl)-5-amino-4-imidazolecarboxylate (R07405, EC 5.4.99.18). Catalysed by 5-(carboxyamino)imidazole ribonucleotide mutase: purE (Aargi30884_21100).
Step 8: 1-(5-Phospho-D-ribosyl)-5-amino-4-imidazolecarboxylate <=> 1-(5'-Phosphoribosyl)-5-amino-4-(N-succinocarboxamide)-imidazole. ATP + 1-(5-Phospho-D-ribosyl)-5-amino-4-imidazolecarboxylate + L-Aspartate <=> ADP + Orthophosphate + 1-(5'-Phosphoribosyl)-5-amino-4-(N-succinocarboxamide)-imidazole (R04591, EC 6.3.2.6). Catalysed by phosphoribosylaminoimidazole-succinocarboxamide synthase: purC (Aargi30884_05150).
Step 9: 1-(5'-Phosphoribosyl)-5-amino-4-(N-succinocarboxamide)-imidazole <=> 1-(5'-Phosphoribosyl)-5-amino-4-imidazolecarboxamide. 1-(5'-Phosphoribosyl)-5-amino-4-(N-succinocarboxamide)-imidazole <=> Fumarate + 1-(5'-Phosphoribosyl)-5-amino-4-imidazolecarboxamide (R04559, EC 4.3.2.2). Catalysed by adenylosuccinate lyase: Aargi30884_05160.
Step 10: 1-(5'-Phosphoribosyl)-5-amino-4-imidazolecarboxamide <=> 1-(5'-Phosphoribosyl)-5-formamido-4-imidazolecarboxamide. 10-Formyltetrahydrofolate + 1-(5'-Phosphoribosyl)-5-amino-4-imidazolecarboxamide <=> Tetrahydrofolate + 1-(5'-Phosphoribosyl)-5-formamido-4-imidazolecarboxamide (R04560, EC 2.1.2.3). Catalysed by phosphoribosylaminoimidazolecarboxamide formyltransferase / IMP cyclohydrolase: purH (Aargi30884_21060).
Step 11: 1-(5'-Phosphoribosyl)-5-formamido-4-imidazolecarboxamide <=> IMP. IMP + H2O <=> 1-(5'-Phosphoribosyl)-5-formamido-4-imidazolecarboxamide (R01127, EC 3.5.4.10). Catalysed by phosphoribosylaminoimidazolecarboxamide formyltransferase / IMP cyclohydrolase: purH.

## C5 isoprenoid biosynthesis, non-mevalonate pathway (module M00096, partly present)
Step 1: D-Glyceraldehyde 3-phosphate + Pyruvate <=> 1-Deoxy-D-xylulose 5-phosphate. Pyruvate + D-Glyceraldehyde 3-phosphate <=> 1-Deoxy-D-xylulose 5-phosphate + CO2 (R05636, EC 2.2.1.7). Catalysed by 1-deoxy-D-xylulose-5-phosphate synthase: dxs (Aargi30884_05310), Aargi30884_20780.
Step 2: 1-Deoxy-D-xylulose 5-phosphate <=> 2-C-Methyl-D-erythritol 4-phosphate. 2-C-Methyl-D-erythritol 4-phosphate + NADP+ <=> 1-Deoxy-D-xylulose 5-phosphate + NADPH + H+ (R05688, EC 1.1.1.267). Catalysed by 1-deoxy-D-xylulose-5-phosphate reductoisomerase: dxr2 (Aargi30884_06880).
Step 3: 2-C-Methyl-D-erythritol 4-phosphate <=> 4-(Cytidine 5'-diphospho)-2-C-methyl-D-erythritol. 2-C-Methyl-D-erythritol 4-phosphate + CTP <=> 4-(Cytidine 5'-diphospho)-2-C-methyl-D-erythritol + Diphosphate (R05633, EC 2.7.7.60). Catalysed by 2-C-methyl-D-erythritol 4-phosphate cytidylyltransferase: ispD (Aargi30884_18580).
Step 4: 4-(Cytidine 5'-diphospho)-2-C-methyl-D-erythritol <=> 2-Phospho-4-(cytidine 5'-diphospho)-2-C-methyl-D-erythritol. 4-(Cytidine 5'-diphospho)-2-C-methyl-D-erythritol + ATP <=> 2-Phospho-4-(cytidine 5'-diphospho)-2-C-methyl-D-erythritol + ADP (R05634, EC 2.7.1.148). Catalysed by 4-diphosphocytidyl-2-C-methyl-D-erythritol kinase: ispE (Aargi30884_19720).
Step 5: 2-Phospho-4-(cytidine 5'-diphospho)-2-C-methyl-D-erythritol <=> 2-C-Methyl-D-erythritol 2,4-cyclodiphosphate. 2-Phospho-4-(cytidine 5'-diphospho)-2-C-methyl-D-erythritol <=> 2-C-Methyl-D-erythritol 2,4-cyclodiphosphate + CMP (R05637, EC 4.6.1.12). Catalysed by 2-C-methyl-D-erythritol 2,4-cyclodiphosphate synthase: Aargi30884_24080.
Step 6: 2-C-Methyl-D-erythritol 2,4-cyclodiphosphate <=> 1-Hydroxy-2-methyl-2-butenyl 4-diphosphate. 2-C-Methyl-D-erythritol 2,4-cyclodiphosphate + 2 Reduced ferredoxin <=> 1-Hydroxy-2-methyl-2-butenyl 4-diphosphate + H2O + 2 Oxidized ferredoxin (R08689, EC 1.17.7.1). Catalysed by (E)-4-hydroxy-3-methylbut-2-enyl-diphosphate synthase: ispG (Aargi30884_04890). Alternatively: 1-Hydroxy-2-methyl-2-butenyl 4-diphosphate + H2O + Oxidized flavodoxin <=> 2-C-Methyl-D-erythritol 2,4-cyclodiphosphate + Reduced flavodoxin (R10859, EC 1.17.7.3). Catalysed by (E)-4-hydroxy-3-methylbut-2-enyl-diphosphate synthase: ispG.
Step 7: 1-Hydroxy-2-methyl-2-butenyl 4-diphosphate <=> Isopentenyl diphosphate. 1-Hydroxy-2-methyl-2-butenyl 4-diphosphate + 2 Reduced ferredoxin + 2 H+ <=> Isopentenyl diphosphate + 2 Oxidized ferredoxin + H2O (R05884, EC 1.17.7.4). Catalysed by 4-hydroxy-3-methylbut-2-en-1-yl diphosphate reductase: ispH (Aargi30884_04860).
Step 8: Isopentenyl diphosphate <=> Dimethylallyl diphosphate. Reaction R01123. No gene is listed for this step.

## De novo pyrimidine biosynthesis, glutamine (+ PRPP) => UMP (module M00051, partly present)
Step 1: L-Glutamine <=> Carbamoyl phosphate. 2 ATP + L-Glutamine + HCO3- + H2O <=> 2 ADP + Orthophosphate + L-Glutamate + Carbamoyl phosphate (R00575, EC 6.3.5.5). Catalysed by carbamoyl-phosphate synthase large subunit: carB (Aargi30884_09510); carbamoyl-phosphate synthase small subunit: carA (Aargi30884_09520).
Step 2: Carbamoyl phosphate <=> N-Carbamoyl-L-aspartate. Carbamoyl phosphate + L-Aspartate <=> Orthophosphate + N-Carbamoyl-L-aspartate (R01397, EC 2.1.3.2). Catalysed by aspartate carbamoyltransferase catalytic subunit: pyrB (Aargi30884_09580).
Step 3: N-Carbamoyl-L-aspartate <=> (S)-Dihydroorotate. (S)-Dihydroorotate + H2O <=> N-Carbamoyl-L-aspartate (R01993, EC 3.5.2.3). Catalysed by dihydroorotase: pyrC (Aargi30884_09570).
Step 4: (S)-Dihydroorotate <=> Orotate. (S)-Dihydroorotate + NAD+ <=> Orotate + H+ + NADH (R01869, EC 1.3.1.14). Catalysed by dihydroorotate dehydrogenase electron transfer subunit: pyrK (Aargi30884_09560); dihydroorotate dehydrogenase (NAD+) catalytic subunit: pyrD (Aargi30884_09550).
Step 5: Orotate + 5-Phospho-alpha-D-ribose 1-diphosphate <=> Orotidine 5'-phosphate. Orotidine 5'-phosphate + Diphosphate <=> Orotate + 5-Phospho-alpha-D-ribose 1-diphosphate (R01870, EC 2.4.2.10). Catalysed by orotate phosphoribosyltransferase: pyrE (Aargi30884_09530).
Step 6: Orotidine 5'-phosphate <=> UMP. Orotidine 5'-phosphate <=> UMP + CO2 (R00965, EC 4.1.1.23). Catalysed by orotidine-5'-phosphate decarboxylase: pyrF (Aargi30884_09540).

## Lysine biosynthesis, DAP aminotransferase pathway, aspartate => lysine (module M00527, partly present)
Step 1: L-Aspartate <=> 4-Phospho-L-aspartate. ATP + L-Aspartate <=> ADP + 4-Phospho-L-aspartate (R00480, EC 2.7.2.4). Catalysed by aspartate kinase: Aargi30884_18480.
